Gut microbiome atlas model msp_0180: Aminobenzoate degradation
Organism: Blautia coccoides == Blautia producta (metagenomic species pangenome msp_0180)
4 reactions.
The model file names no subsystems; reactions are grouped by the subsystem or pathway that their identifiers have in BiGG, VMH, KEGG or MetaCyc, so a group may be only a fragment of its pathway.

reaction | equation | compartment | EC | gene rule | PMID
4-Nitrophenyl phosphate phosphohydrolase | H2O + 4-Nitrophenyl phosphate -> Phosphate + H+ + PNP | cytosol | 3.1.3.1, 3.1.3.2, 3.1.3.41 | - | -
NADPH:p-benzoquinone oxidoreductase | NADPH + H+ + Chinone -> NADP + Quinol | cytosol | 1.6.5.6, 1.6.5.2 | - | -
Acylamide aminohydrolase | H2O + Benzamide -> NH3 + Benzoate | cytosol | 3.5.1.4 | - | -
Nitrile aminohydrolase | 2 H2O + Cyanobenzene <-> NH3 + Benzoate | cytosol | 3.5.5.1 | - | -